Glycerolipid metabolism in Enterococcus faecalis
Subsystem of Enterococcus_faecalis (ChildrenGutMicrobialGEMs), a genome-scale metabolic model of Enterococcus faecalis. It holds 3 reactions.

- NAD + Glycerol ⇌ H+ + NADH + Glycerone in the cytosol. Glycerol:NAD+ oxidoreductase (EC 1.1.1.6), no gene assigned.
- NAD + Glycerol ⇌ H+ + NADH + D-Glyceraldehyde in the cytosol. Glycerol:NAD+ oxidoreductase (EC 1.1.1.-), no gene assigned.
- ATP + Glycerol ⇌ ADP + Glycerol-3-phosphate in the cytosol. ATP:glycerol 3-phosphotransferase (EC 2.7.1.30), no gene assigned.